One subsystem of iEco1301_UTI89 (cslavenc/allofbiologyateth), a genome-scale metabolic model of an organism or community that the file does not name: 24 reactions and 22 genes.

1. phosphoribosylaminoimidazole carboxylase (mutase rxn)
   5-amino-1-(5-phospho-D-ribosyl)imidazole-4-carboxylate ⇌ 5-phosphoribosyl-5-carboxyaminoimidazole  (cytosol)
   Genes: UTI89_C0553

2. aspartate carbamoyltransferase, EC 2.1.3.2
   Carbamoyl phosphate + L-Aspartate → Phosphate + H+ + N-Carbamoyl-L-aspartate  (cytosol)
   Genes: UTI89_C4891 and UTI89_C4892

3. dihydroorotase, EC 3.5.2.3
   (S)-Dihydroorotate + H2O ⇌ H+ + N-Carbamoyl-L-aspartate  (cytosol)
   Genes: UTI89_C1195

4. CTP synthase (glutamine), EC 6.3.4.2
   ATP + L-Glutamine + H2O + UTP → Phosphate + 2 H+ + L-Glutamate + ADP + CTP  (cytosol)
   Genes: UTI89_C3184

5. dihydoorotic acid dehydrogenase (quinone8), EC 1.3.3.1
   Ubiquinone-8 + (S)-Dihydroorotate → Orotate + Ubiquinol-8  (cytosol)
   Genes: UTI89_C1017

6. orotate phosphoribosyltransferase, EC 2.4.2.10
   Diphosphate + Orotidine 5'-phosphate ⇌ 5-Phospho-alpha-D-ribose 1-diphosphate + Orotate  (cytosol)
   Genes: UTI89_C4225

7. glutamine phosphoribosyldiphosphate amidotransferase, EC 2.4.2.14
   5-Phospho-alpha-D-ribose 1-diphosphate + L-Glutamine + H2O → 5-Phospho-beta-D-ribosylamine + L-Glutamate + Diphosphate  (cytosol)
   Genes: UTI89_C2626

8. phosphoribosylglycinamide synthase, EC 6.3.4.13
   ATP + 5-Phospho-beta-D-ribosylamine + Glycine ⇌ H+ + N1-(5-Phospho-D-ribosyl)glycinamide + ADP + Phosphate  (cytosol)
   Genes: UTI89_C3848

9. phosphoribosylglycinamide formyltransferase, EC 2.1.2.2
   10-Formyltetrahydrofolate + N1-(5-Phospho-D-ribosyl)glycinamide ⇌ H+ + N2-Formyl-N1-(5-phospho-D-ribosyl)glycinamide + 5,6,7,8-Tetrahydrofolate  (cytosol)
   Genes: (UTI89_C2848) or (UTI89_C2073)

10. phosphoribosylformylglycinamidine synthase, EC 6.3.5.3
   ATP + L-Glutamine + H2O + N2-Formyl-N1-(5-phospho-D-ribosyl)glycinamide → 2-(Formamido)-N1-(5-phospho-D-ribosyl)acetamidine + L-Glutamate + Phosphate + H+ + ADP  (cytosol)
   Genes: UTI89_C2909

11. phosphoribosylaminoimidazole synthase, EC 6.3.3.1
   2-(Formamido)-N1-(5-phospho-D-ribosyl)acetamidine + ATP → 2 H+ + Phosphate + ADP + 5-amino-1-(5-phospho-D-ribosyl)imidazole  (cytosol)
   Genes: UTI89_C2847

12. phosphoribosylaminoimidazole carboxylase
   ATP + Bicarbonate + 5-amino-1-(5-phospho-D-ribosyl)imidazole → H+ + 5-phosphoribosyl-5-carboxyaminoimidazole + Phosphate + ADP  (cytosol)
   Genes: UTI89_C0552

13. phosphoribosylaminoimidazolecarboxamide formyltransferase, EC 2.1.2.3
   5-Amino-1-(5-Phospho-D-ribosyl)imidazole-4-carboxamide + 10-Formyltetrahydrofolate ⇌ 5-Formamido-1-(5-phospho-D-ribosyl)imidazole-4-carboxamide + 5,6,7,8-Tetrahydrofolate  (cytosol)
   Genes: UTI89_C3847

14. IMP cyclohydrolase, EC 3.5.4.10
   H2O + IMP ⇌ 5-Formamido-1-(5-phospho-D-ribosyl)imidazole-4-carboxamide  (cytosol)
   Genes: UTI89_C3847

15. GAR transformylase-T
   Formate + ATP + N1-(5-Phospho-D-ribosyl)glycinamide → H+ + ADP + N2-Formyl-N1-(5-phospho-D-ribosyl)glycinamide + Phosphate  (cytosol)
   Genes: UTI89_C2073

16. dihydroorotic acid (menaquinone-8), EC 1.3.3.1
   (S)-Dihydroorotate + Menaquinone 8 → Menaquinol 8 + Orotate  (cytosol)
   Genes: UTI89_C1017

17. orotidine-5'-phosphate decarboxylase, EC 4.1.1.23
   H+ + Orotidine 5'-phosphate → CO2 + UMP  (cytosol)
   Genes: UTI89_C1566

18. phosphoribosylaminoimidazolesuccinocarboxamide synthase, EC 6.3.2.6
   ATP + 5-amino-1-(5-phospho-D-ribosyl)imidazole-4-carboxylate + L-Aspartate → H+ + Phosphate + (S)-2-[5-Amino-1-(5-phospho-D-ribosyl)imidazole-4-carboxamido]succinate + ADP  (cytosol)
   Genes: NONE

19. adenylosuccinate lyase, EC 4.3.2.2
   (S)-2-[5-Amino-1-(5-phospho-D-ribosyl)imidazole-4-carboxamido]succinate ⇌ 5-Amino-1-(5-Phospho-D-ribosyl)imidazole-4-carboxamide + Fumarate  (cytosol)
   Genes: UTI89_C1269

20. adenylsuccinate lyase, EC 4.3.2.2
   N6-(1,2-Dicarboxyethyl)-AMP ⇌ AMP + Fumarate  (cytosol)
   Genes: UTI89_C1269

21. adenylosuccinate synthase, EC 6.3.4.4
   GTP + IMP + L-Aspartate → N6-(1,2-Dicarboxyethyl)-AMP + 2 H+ + GDP + Phosphate  (cytosol)
   Genes: UTI89_C4816

22. GMP reductase, EC 1.7.1.7
   2 H+ + GMP + Nicotinamide adenine dinucleotide phosphate - reduced → Ammonium + Nicotinamide adenine dinucleotide phosphate + IMP  (cytosol)
   Genes: UTI89_C0112

23. IMP dehydrogenase, EC 1.1.1.205
   H2O + Nicotinamide adenine dinucleotide + IMP → Nicotinamide adenine dinucleotide - reduced + H+ + Xanthosine 5'-phosphate  (cytosol)
   Genes: UTI89_C2856

24. GMP synthase, EC 6.3.5.2
   L-Glutamine + H2O + ATP + Xanthosine 5'-phosphate → AMP + L-Glutamate + GMP + 2 H+ + Diphosphate  (cytosol)
   Genes: UTI89_C2855

Subsystem: Purine and Pyrimidine Biosynthesis